One subsystem of iABA974 (AzizBenA/iABA974_SoF1_GEM), a genome-scale metabolic model of an organism or community that the file does not name: 12 reactions and 16 genes.
The model file names no subsystems; reactions are grouped by the subsystem or pathway that their identifiers have in BiGG, VMH, KEGG or MetaCyc, so a group may be only a fragment of its pathway.

reaction | equation | compartment | EC | gene rule | PMID
Alanine glyoxylate aminotransferase  irreversible | L-Alanine + Glyoxylate <-> Glycine + Pyruvate | cytosol | 2.6.1.44 | AAFOLC_20155 | -
Glycine hydroxymethyltransferase, reversible | L-Serine + 5,6,7,8-Tetrahydrofolate <-> Glycine + H2O + 5,10-Methylenetetrahydrofolate | cytosol | 2.1.2.1 | AAFOLC_15865 | -
(S)-alpha-hydroxyglutarate dehydrogenase | (S)-2-Hydroxyglutarate + NAD+ <-> 2-Oxoglutarate + H+ + NADH | cytosol | 1.1.1.272, 1.1.1.399 | AAFOLC_17770 | -
D-serine dehydrogenase | NADP+ + D-Serine <-> 2-Aminomalonate semialdehyde + H+ + NADPH | cytosol | - | AAFOLC_09245 | -
L-serine dehydrogenase | NADP+ + L-Serine <-> 2-Aminomalonate semialdehyde + H+ + NADPH | cytosol | 1.1.1.276 | AAFOLC_09245 | -
Homoserine dehydrogenase  NADH   irreversible | L-Aspartate 4-semialdehyde + H+ + NADH -> L-Homoserine + NAD+ | cytosol | 1.1.1.3 | AAFOLC_14090 | -
Phosphoglycerate dehydrogenase | 3-Phospho-D-glycerate + NAD+ -> 3-Phosphohydroxypyruvate + H+ + NADH | cytosol | 1.1.1.95 | AAFOLC_00675 or AAFOLC_05560 or AAFOLC_06975 or AAFOLC_17770 | -
Phosphoserine transaminase | 3-Phosphohydroxypyruvate + L-Glutamate -> 2-Oxoglutarate + O-Phospho-L-serine | cytosol | 2.6.1.52 | AAFOLC_00670 | -
Phosphoserine phosphatase (L-serine) | H2O + O-Phospho-L-serine -> Phosphate + L-Serine | cytosol | 3.1.3.3 | AAFOLC_13755 | -
L-serine deaminase | L-Serine -> Ammonium + Pyruvate | cytosol | 4.3.1.15, 4.3.1.17, 4.3.1.19 | AAFOLC_15530 or AAFOLC_16085 | -
Sarcosine oxidase | H2O + O2 + Sarcosine -> Formaldehyde + Glycine + Hydrogen peroxide | cytosol | 1.5.3.1 | AAFOLC_08460 and AAFOLC_08470 | -
L-threonine dehydrogenase | NAD+ + L-Threonine -> L-2-Amino-3-oxobutanoate + H+ + NADH | cytosol | 1.1.1.103 | AAFOLC_10300 or AAFOLC_19960 | -

Subsystem: Glycine and Serine Metabolism